# De Novo Triacylglycerol Biosynthesis TG(20:0/8:0/21:0) (SMP0100944, PW101984)

Organism: Mus musculus
Category: Metabolic

## Reactions
1. NADH + Dihydroxyacetone phosphate + Hydrogen Ion => NAD + Glycerol 3-phosphate; enzyme: Glycerol-3-phosphate dehydrogenase [NAD(+)], cytoplasmic (Gpd1)
2. Eicosanoyl-CoA + Glycerol 3-phosphate => Coenzyme A + LPA(20:0/0:0); enzyme: Glycerol-3-phosphate acyltransferase 1, mitochondrial (Gpam)
3. Transport: LPA(20:0/0:0) [Mitochondrial Outer Membrane] => LPA(20:0/0:0) [Endoplasmic Reticulum Membrane]
4. LPA(20:0/0:0) + Octanoyl-CoA => Coenzyme A + PA(20:0/8:0); enzyme: 1-acyl-sn-glycerol-3-phosphate acyltransferase beta (Agpat2)
5. Water + PA(20:0/8:0) => DG(20:0/8:0/0:0) + Phosphate; enzyme: Phosphatidate phosphatase LPIN1 (Lpin1)
6. Heneicosanoyl-CoA + DG(20:0/8:0/0:0) => Coenzyme A + TG(20:0/8:0/21:0); enzyme: Diacylglycerol O-acyltransferase 1 (Dgat1)

## Linked pathways
Glycolysis via Dihydroxyacetone phosphate

## Proteins
Diacylglycerol O-acyltransferase 1 (Dgat1, Q9Z2A7); Glycerol-3-phosphate acyltransferase 1, mitochondrial (Gpam, Q61586); Phosphatidate phosphatase LPIN1 (Lpin1, Q91ZP3); 1-acyl-sn-glycerol-3-phosphate acyltransferase beta (Agpat2, Q8K3K7); Glycerol-3-phosphate dehydrogenase [NAD(+)], cytoplasmic (Gpd1, P13707)

## Metabolites
Coenzyme A; DG(20:0/8:0/0:0); Dihydroxyacetone phosphate; Eicosanoyl-CoA; Glycerol 3-phosphate; Heneicosanoyl-CoA; Hydrogen Ion; LPA(20:0/0:0); NAD; NADH; Octanoyl-CoA; PA(20:0/8:0); Phosphate; TG(20:0/8:0/21:0); Water

## Description
A triglyceride (TG, triacylglycerol, TAG, or triacylglyceride) is an ester derived from glycerol and three fatty acids. Triglycerides are the main constituents of body fat in humans and other animals, as well as vegetable fat. They are also present in the blood to enable the bidirectional transference of adipose fat and blood glucose from the liver, and are a major component of human skin oils (Wikipedia). De novo biosynthesis of triglycerides is also known as the phosphatidic acid pathway, and it is mainly associated with the liver and adipose tissue. All membrane-localized enzymes are coloured dark green in the image. First, dihydroxyacetone phosphate (or glycerone phosphate) from glycolysis is used by the cytosolic enzyme glycerol-3-phosphate dehydrogenase [NAD(+)] to synthesize sn-glycerol 3-phosphate. Second, the mitochondrial outer membrane enzyme glycerol-3-phosphate acyltransferase esterifies an acyl-group to the sn-1 position of sn-glycerol 3-phosphate to form 1-acyl-sn-glycerol 3-phosphate (lysophosphatidic acid or LPA). The next three steps are localized to the endoplasmic reticulum membrane. The enzyme 1-acyl-sn-glycerol-3-phosphate acyltransferase converts LPA into phosphatidic acid (1,2-diacyl-sn-glycerol 3-phosphate) by esterifying an acyl-group to the sn-2 position of the glycerol backbone. Next, magnesium-dependent phosphatidate phosphatase catalyzes the conversion of phosphatidic acid into diacylglycerol. Last, the enzyme diacylglycerol O-acyltransferase synthesizes triacylglycerol from diacylglycerol and a fatty acyl-CoA.